One subsystem of EMBL GEMs Clostridium cocleatum DSM 1551, a genome-scale metabolic model of Clostridium cocleatum DSM 1551: 3 reactions.
The model file names no subsystems; reactions are grouped by the subsystem or pathway that their identifiers have in BiGG, VMH, KEGG or MetaCyc, so a group may be only a fragment of its pathway.

1. Palmitoyl CoA desaturase  n C160CoA   n C161CoA, EC 1.14.19.1
   H+ + NADPH + O2 + Palmitoyl-CoA (n-C16:0CoA) -> 2 H2O + Hexadecenoyl-CoA (n-C16:1CoA) + NADP+  (cytosol)

2. FAO10
   ATP + 9 CoA + 7 FAD + 8 H2O + 8 NAD+ + Octadecenoate (n-C18:1) -> 9 Acetyl-CoA + AMP + 7 FADH2 + 8 H+ + 8 NADH + Diphosphate  (cytosol)

3. FAS200
   3 H+ + Malonyl-CoA + 2 NADPH + Octadecanoate (n-C18:0) -> CO2 + CoA + H2O + 2 NADP+ + Arachidic acid  (cytosol)

Subsystem: Fatty Acid Metabolism